One subsystem of Model Exported from COBRA Toolbox (hongzhonglu/yeast_GEM_multi_omics_analysis), a genome-scale metabolic model of Saccharomyces cerevisiae S288C: 41 reactions and 3 genes.

1. diglyceride (1-16:0, 2-16:1) transport, ER membrane-Golgi membrane
   diglyceride (1-16:0, 2-16:1) (s_2967) <-> diglyceride (1-16:0, 2-16:1) (s_2996)  (cytoplasm)

2. diglyceride (1-16:1, 2-16:1) transport, ER membrane-Golgi membrane
   diglyceride (1-16:1, 2-16:1) (s_2969) <-> diglyceride (1-16:1, 2-16:1) (s_3000)  (cytoplasm)

3. diglyceride (1-18:0, 2-16:1) transport, ER membrane-Golgi membrane
   diglyceride (1-18:0, 2-16:1) (s_2971) <-> diglyceride (1-18:0, 2-16:1) (s_3004)  (cytoplasm)

4. diglyceride (1-18:1, 2-16:1) transport, ER membrane-Golgi membrane
   diglyceride (1-18:1, 2-16:1) (s_2973) <-> diglyceride (1-18:1, 2-16:1) (s_3008)  (cytoplasm)

5. diglyceride (1-16:0, 2-18:1) transport, ER membrane-Golgi membrane
   diglyceride (1-16:0, 2-18:1) (s_2968) <-> diglyceride (1-16:0, 2-18:1) (s_2998)  (cytoplasm)

6. diglyceride (1-16:1, 2-18:1) transport, ER membrane-Golgi membrane
   diglyceride (1-16:1, 2-18:1) (s_2970) <-> diglyceride (1-16:1, 2-18:1) (s_3002)  (cytoplasm)

7. diglyceride (1-18:0, 2-18:1) transport, ER membrane-Golgi membrane
   diglyceride (1-18:0, 2-18:1) (s_2972) <-> diglyceride (1-18:0, 2-18:1) (s_3006)  (cytoplasm)

8. diglyceride (1-18:1, 2-18:1) transport, ER membrane-Golgi membrane
   diglyceride (1-18:1, 2-18:1) (s_2974) <-> diglyceride (1-18:1, 2-18:1) (s_3010)  (cytoplasm)

9. phosphatidate (1-16:0, 2-16:1) transport, ER membrane-Golgi membrane
   phosphatidate (1-16:0, 2-16:1) (s_2954) <-> phosphatidate (1-16:0, 2-16:1) (s_2993)  (cytoplasm)

10. phosphatidate (1-16:1, 2-16:1) transport, ER membrane-Golgi membrane
   phosphatidate (1-16:1, 2-16:1) (s_2956) <-> phosphatidate (1-16:1, 2-16:1) (s_2999)  (cytoplasm)

11. phosphatidate (1-18:0, 2-16:1) transport, ER membrane-Golgi membrane
   phosphatidate (1-18:0, 2-16:1) (s_2958) <-> phosphatidate (1-18:0, 2-16:1) (s_3003)  (cytoplasm)

12. phosphatidate (1-18:1, 2-16:1) transport, ER membrane-Golgi membrane
   phosphatidate (1-18:1, 2-16:1) (s_2960) <-> phosphatidate (1-18:1, 2-16:1) (s_3007)  (cytoplasm)

13. phosphatidate (1-16:0, 2-18:1) transport, ER membrane-Golgi membrane
   phosphatidate (1-16:0, 2-18:1) (s_2955) <-> phosphatidate (1-16:0, 2-18:1) (s_2997)  (cytoplasm)

14. phosphatidate (1-16:1, 2-18:1) transport, ER membrane-Golgi membrane
   phosphatidate (1-16:1, 2-18:1) (s_2957) <-> phosphatidate (1-16:1, 2-18:1) (s_3001)  (cytoplasm)

15. phosphatidate (1-18:0, 2-18:1) transport, ER membrane-Golgi membrane
   phosphatidate (1-18:0, 2-18:1) (s_2959) <-> phosphatidate (1-18:0, 2-18:1) (s_3005)  (cytoplasm)

16. phosphatidate (1-18:1, 2-18:1) transport, ER membrane-Golgi membrane
   phosphatidate (1-18:1, 2-18:1) (s_2961) <-> phosphatidate (1-18:1, 2-18:1) (s_3009)  (cytoplasm)

17. 1-phosphatidyl-1D-myo-inositol (1-16:0, 2-16:1) transport, ER membrane-Golgi membrane
   1-phosphatidyl-1D-myo-inositol (1-16:0, 2-16:1) (s_3118) <-> 1-phosphatidyl-1D-myo-inositol (1-16:0, 2-16:1) (s_3358)  (cytoplasm)

18. 1-phosphatidyl-1D-myo-inositol (1-16:1, 2-16:1) transport, ER membrane-Golgi membrane
   1-phosphatidyl-1D-myo-inositol (1-16:1, 2-16:1) (s_3119) <-> 1-phosphatidyl-1D-myo-inositol (1-16:1, 2-16:1) (s_3362)  (cytoplasm)

19. 1-phosphatidyl-1D-myo-inositol (1-18:0, 2-16:1) transport, ER membrane-Golgi membrane
   1-phosphatidyl-1D-myo-inositol (1-18:0, 2-16:1) (s_3120) <-> 1-phosphatidyl-1D-myo-inositol (1-18:0, 2-16:1) (s_3364)  (cytoplasm)

20. 1-phosphatidyl-1D-myo-inositol (1-18:1, 2-16:1) transport, ER membrane-Golgi membrane
   1-phosphatidyl-1D-myo-inositol (1-18:1, 2-16:1) (s_3121) <-> 1-phosphatidyl-1D-myo-inositol (1-18:1, 2-16:1) (s_3366)  (cytoplasm)

21. 1-phosphatidyl-1D-myo-inositol (1-16:0, 2-18:1) transport, ER membrane-Golgi membrane
   1-phosphatidyl-1D-myo-inositol (1-16:0, 2-18:1) (s_3122) <-> 1-phosphatidyl-1D-myo-inositol (1-16:0, 2-18:1) (s_3368)  (cytoplasm)

22. 1-phosphatidyl-1D-myo-inositol (1-16:1, 2-18:1) transport, ER membrane-Golgi membrane
   1-phosphatidyl-1D-myo-inositol (1-16:1, 2-18:1) (s_3123) <-> 1-phosphatidyl-1D-myo-inositol (1-16:1, 2-18:1) (s_3370)  (cytoplasm)

23. 1-phosphatidyl-1D-myo-inositol (1-18:0, 2-18:1) transport, ER membrane-Golgi membrane
   1-phosphatidyl-1D-myo-inositol (1-18:0, 2-18:1) (s_3124) <-> 1-phosphatidyl-1D-myo-inositol (1-18:0, 2-18:1) (s_3372)  (cytoplasm)

24. 1-phosphatidyl-1D-myo-inositol (1-18:1, 2-18:1) transport, ER membrane-Golgi membrane
   1-phosphatidyl-1D-myo-inositol (1-18:1, 2-18:1) (s_3125) <-> 1-phosphatidyl-1D-myo-inositol (1-18:1, 2-18:1) (s_3374)  (cytoplasm)

25. phosphatidyl-L-serine (1-16:0, 2-16:1) transport, ER membrane-Golgi membrane
   phosphatidyl-L-serine (1-16:0, 2-16:1) (s_3109) <-> phosphatidyl-L-serine (1-16:0, 2-16:1) (s_3145)  (cytoplasm)
   Genes: NEO1 or DNF3

26. phosphatidyl-L-serine (1-16:1, 2-16:1) transport, ER membrane-Golgi membrane
   phosphatidyl-L-serine (1-16:1, 2-16:1) (s_3110) <-> phosphatidyl-L-serine (1-16:1, 2-16:1) (s_3149)  (cytoplasm)
   Genes: NEO1 or DNF3

27. phosphatidyl-L-serine (1-18:0, 2-16:1) transport, ER membrane-Golgi membrane
   phosphatidyl-L-serine (1-18:0, 2-16:1) (s_3111) <-> phosphatidyl-L-serine (1-18:0, 2-16:1) (s_3151)  (cytoplasm)
   Genes: NEO1 or DNF3

28. phosphatidyl-L-serine (1-18:1, 2-16:1) transport, ER membrane-Golgi membrane
   phosphatidyl-L-serine (1-18:1, 2-16:1) (s_3112) <-> phosphatidyl-L-serine (1-18:1, 2-16:1) (s_3153)  (cytoplasm)
   Genes: NEO1 or DNF3

29. phosphatidyl-L-serine (1-16:0, 2-18:1) transport, ER membrane-Golgi membrane
   phosphatidyl-L-serine (1-16:0, 2-18:1) (s_3113) <-> phosphatidyl-L-serine (1-16:0, 2-18:1) (s_3155)  (cytoplasm)
   Genes: NEO1 or DNF3

30. phosphatidyl-L-serine (1-16:1, 2-18:1) transport, ER membrane-Golgi membrane
   phosphatidyl-L-serine (1-16:1, 2-18:1) (s_3114) <-> phosphatidyl-L-serine (1-16:1, 2-18:1) (s_3157)  (cytoplasm)
   Genes: NEO1 or DNF3

31. phosphatidyl-L-serine (1-18:0, 2-18:1) transport, ER membrane-Golgi membrane
   phosphatidyl-L-serine (1-18:0, 2-18:1) (s_3115) <-> phosphatidyl-L-serine (1-18:0, 2-18:1) (s_3159)  (cytoplasm)
   Genes: NEO1 or DNF3

32. phosphatidyl-L-serine (1-18:1, 2-18:1) transport, ER membrane-Golgi membrane
   phosphatidyl-L-serine (1-18:1, 2-18:1) (s_3116) <-> phosphatidyl-L-serine (1-18:1, 2-18:1) (s_3161)  (cytoplasm)
   Genes: NEO1 or DNF3

33. phosphatidylethanolamine (1-16:0, 2-16:1) transport, Golgi membrane-ER membrane
   phosphatidylethanolamine (1-16:0, 2-16:1) (s_3148) <-> phosphatidylethanolamine (1-16:0, 2-16:1) (s_3181)  (cytoplasm)
   Genes: DRS2

34. phosphatidylethanolamine (1-16:1, 2-16:1) transport, Golgi membrane-ER membrane
   phosphatidylethanolamine (1-16:1, 2-16:1) (s_3150) <-> phosphatidylethanolamine (1-16:1, 2-16:1) (s_3185)  (cytoplasm)
   Genes: DRS2

35. phosphatidylethanolamine (1-18:0, 2-16:1) transport, Golgi membrane-ER membrane
   phosphatidylethanolamine (1-18:0, 2-16:1) (s_3152) <-> phosphatidylethanolamine (1-18:0, 2-16:1) (s_3187)  (cytoplasm)
   Genes: DRS2

36. phosphatidylethanolamine (1-18:1, 2-16:1) transport, Golgi membrane-ER membrane
   phosphatidylethanolamine (1-18:1, 2-16:1) (s_3154) <-> phosphatidylethanolamine (1-18:1, 2-16:1) (s_3189)  (cytoplasm)
   Genes: DRS2

37. phosphatidylethanolamine (1-16:0, 2-18:1) transport, Golgi membrane-ER membrane
   phosphatidylethanolamine (1-16:0, 2-18:1) (s_3156) <-> phosphatidylethanolamine (1-16:0, 2-18:1) (s_3191)  (cytoplasm)
   Genes: DRS2

38. phosphatidylethanolamine (1-16:1, 2-18:1) transport, Golgi membrane-ER membrane
   phosphatidylethanolamine (1-16:1, 2-18:1) (s_3158) <-> phosphatidylethanolamine (1-16:1, 2-18:1) (s_3193)  (cytoplasm)
   Genes: DRS2

39. phosphatidylethanolamine (1-18:0, 2-18:1) transport, Golgi membrane-ER membrane
   phosphatidylethanolamine (1-18:0, 2-18:1) (s_3160) <-> phosphatidylethanolamine (1-18:0, 2-18:1) (s_3195)  (cytoplasm)
   Genes: DRS2

40. phosphatidylethanolamine (1-18:1, 2-18:1) transport, Golgi membrane-ER membrane
   phosphatidylethanolamine (1-18:1, 2-18:1) (s_3162) <-> phosphatidylethanolamine (1-18:1, 2-18:1) (s_3197)  (cytoplasm)
   Genes: DRS2

41. Probable phospholipid-transporting ATPase DNF3 (EC 3.6.3.1) (Aminophospholipid translocase) (APT) (Phospholipid translocase) (PLT)
   H2O + ATP + phospholipid -> H+ + phosphate + phospholipid + ADP  (cytoplasm)
   Genes: DNF3
   Note: added after new annotation (PR #142)

Genes: NEO1, DNF3, DRS2

Subsystem: Transport [erm, gm]